Nucleotide Salvage Pathway in an organism or community that the file does not name
Subsystem of target_model_Cluster23_nrps (kaist-sbml/gem), a genome-scale metabolic model of an organism or community that the file does not name. It holds 97 reactions and 45 genes.

reaction | equation | compartment | EC | gene rule | PMID
23PDE2e: 2',3'-cyclic-nucleotide phosphodiesterase (UMP) | H2O + 2',3'-Cyclic UMP → H+ + 3'-UMP | extracellular | - | SAP1_RS32075 | -
3NTD2e: 3'-nucleotidase (UMP) | 3'-UMP + H2O → Phosphate + Uridine | extracellular | - | SAP1_RS32075 | -
23PDE4e: 2',3'-cyclic-nucleotide phosphodiesterase (CMP) | H2O + 2',3'-Cyclic CMP → H+ + 3'-cmp | extracellular | - | SAP1_RS32075 | -
3NTD4e: 3'-nucleotidase (CMP) | 3'-cmp + H2O → Cytidine + Phosphate | extracellular | - | SAP1_RS32075 | -
23PDE7e: 2',3'-cyclic-nucleotide phosphodiesterase (AMP) | H2O + 2',3'-Cyclic AMP → H+ + 3'-AMP | extracellular | - | SAP1_RS32075 | -
3NTD7e: 3'-nucleotidase (AMP) | H2O + 3'-AMP → Adenosine + Phosphate | extracellular | - | SAP1_RS32075 | -
23PDE9e: 2',3'-cyclic-nucleotide phosphodiesterase (GMP) | 2',3'-Cyclic GMP + H2O → H+ + 3'-GMP | extracellular | - | SAP1_RS32075 | -
3NTD9e: 3'-nucleotidase (GMP) | 3'-GMP + H2O → Phosphate + Guanosine | extracellular | - | SAP1_RS32075 | -
ADA: Adenosine deaminase | Adenosine + H+ + H2O → Ammonium + Inosine | cytoplasm | 3.5.4.4 | SAP1_RS13560 or SAP1_RS25405 or SAP1_RS28860 or SAP1_RS17435 or SAP1_RS06345 or SAP1_RS17435 or SAP1_RS06345 | -
PUNP5: purine-nucleoside phosphorylase (Inosine) | Phosphate + Inosine ⇌ Hypoxanthine + alpha-D-Ribose 1-phosphate | cytoplasm | 2.4.2.1, 2.4.2.15 | SAP1_RS17355 | -
HXAND: hypoxanthine dehydrogenase | H2O + Hypoxanthine + NAD+ → Xanthine + NADH + H+ | cytoplasm | 1.17.1.4 | (SAP1_RS10910 and SAP1_RS10900) or (SAP1_RS08200 and SAP1_RS38015 and SAP1_RS38020 and SAP1_RS08195 and SAP1_RS38025) or (SAP1_RS10900 and SAP1_RS38025 and SAP1_RS38020 and SAP1_RS08195 and SAP1_RS08200 and SAP1_RS38015 and SAP1_RS03090) | -
PUNP7: purine-nucleoside phosphorylase (Xanthosine) | Phosphate + Xanthosine ⇌ Xanthine + alpha-D-Ribose 1-phosphate | cytoplasm | 2.4.2.-, 2.4.2.1 | SAP1_RS17355 | -
PUNP1: purine-nucleoside phosphorylase (Adenosine) | Phosphate + Adenosine ⇌ Adenine + alpha-D-Ribose 1-phosphate | cytoplasm | 2.4.2.1 | SAP1_RS17355 | -
ADPT: adenine phosphoribosyltransferase | 5-Phospho-alpha-D-ribose 1-diphosphate + Adenine → AMP + Diphosphate | cytoplasm | 2.4.2.7, 2.4.2.8 | SAP1_RS35245 | -
PUNP2: purine-nucleoside phosphorylase (Deoxyadenosine) | Deoxyadenosine + Phosphate ⇌ 2-Deoxy-D-ribose 1-phosphate + Adenine | cytoplasm | 2.4.2.1 | SAP1_RS17355 | -
DURIPP: deoxyuridine phosphorylase | Phosphate + Deoxyuridine ⇌ Uracil + 2-Deoxy-D-ribose 1-phosphate | cytoplasm | 2.4.2.1, 2.4.2.2, 2.4.2.3 | SAP1_RS17465 | -
PUNP4: purine-nucleoside phosphorylase (Deoxyguanosine) | Deoxyguanosine + Phosphate ⇌ Guanine + 2-Deoxy-D-ribose 1-phosphate | cytoplasm | 2.4.2.1, 2.4.2.4 | SAP1_RS17355 | -
PUNP6: purine-nucleoside phosphorylase (Deoxyinosine) | Phosphate + Deoxyinosine ⇌ 2-Deoxy-D-ribose 1-phosphate + Hypoxanthine | cytoplasm | 2.4.2.1, 2.4.2.4 | SAP1_RS17355 | -
TMDPP: thymidine phosphorylase | Thymidine + Phosphate ⇌ 2-Deoxy-D-ribose 1-phosphate + Thymine | cytoplasm | 2.4.2.2, 2.4.2.4 | SAP1_RS17465 | -
HXPRT: hypoxanthine phosphoribosyltransferase (Hypoxanthine) | Hypoxanthine + 5-Phospho-alpha-D-ribose 1-diphosphate → IMP + Diphosphate | cytoplasm | 2.4.2.8 | SAP1_RS24170 | -
GUAPRT: guanine phosphoribosyltransferase | 5-Phospho-alpha-D-ribose 1-diphosphate + Guanine → GMP + Diphosphate | cytoplasm | 2.4.2.22, 2.4.2.7, 2.4.2.8 | SAP1_RS24170 | -
GK1i: guanylate kinase (GMP:ATP, irreversible) | GMP + ATP → GDP + ADP | cytoplasm | - | SAP1_RS35410 | -
GK2i: guanylate kinase (GMP:dATP, irreversible) | dATP + GMP → GDP + dADP | cytoplasm | - | SAP1_RS35410 | -
DADK: deoxyadenylate kinase | ATP + dAMP ⇌ dADP + ADP | cytoplasm | 2.7.4.11, 2.7.4.13, 2.7.4.3 | SAP1_RS25610 | -
NDPK8: nucleoside-diphosphate kinase (ATP:dADP) | ATP + dADP ⇌ dATP + ADP | cytoplasm | 2.7.4.6 | SAP1_RS28220 | -
NTPP5: Nucleoside triphosphate pyrophosphorylase (datp) | H2O + dATP → dAMP + H+ + Diphosphate | cytoplasm | 3.6.1.19, 3.6.1.9 | SAP1_RS18340 | -
PUNP3: purine-nucleoside phosphorylase (Guanosine) | Phosphate + Guanosine ⇌ Guanine + alpha-D-Ribose 1-phosphate | cytoplasm | 2.4.2.1, 2.4.2.15 | SAP1_RS17355 | -
UPPRT: uracil phosphoribosyltransferase | Uracil + 5-Phospho-alpha-D-ribose 1-diphosphate → UMP + Diphosphate | cytoplasm | 2.4.2.9 | SAP1_RS35365 | -
UMPK: UMP kinase | UMP + ATP ⇌ UDP + ADP | cytoplasm | 2.7.4.14, 2.7.4.22, 2.7.4.4 | SAP1_RS13710 | -
XAND: xanthine dehydrogenase | Xanthine + H2O + NAD+ → H+ + Urate + NADH | cytoplasm | 1.17.1.4 | (SAP1_RS10910 and SAP1_RS10900) or (SAP1_RS38020 and SAP1_RS08195 and SAP1_RS38025) | -
ADK1: adenylate kinase | AMP + ATP ⇌ 2 ADP | cytoplasm | 2.7.4.3 | SAP1_RS25610 | -
ADK3i: adentylate kinase (GTP, irreversible) | AMP + GTP → ADP + GDP | cytoplasm | - | SAP1_RS25610 | -
ADNCYC: adenylate cyclase | ATP → cAMP + Diphosphate | cytoplasm | 4.6.1.1 | SAP1_RS17295 | -
ADNK1: adenosine kinase | ATP + Adenosine → AMP + H+ + ADP | cytoplasm | 2.7.1.20, 2.7.1.74 | SAP1_RS31215 | -
ADPRDP: ADPribose diphosphatase | ADPribose + H2O → AMP + 2 H+ + alpha-D-Ribose 5-phosphate | cytoplasm | 3.6.1.13 | SAP1_RS33535 | -
CSND: Cytosine deaminase | H2O + Cytosine + H+ → Uracil + Ammonium | cytoplasm | 3.5.4.1 | SAP1_RS25360 | -
CYTD: cytidine deaminase | Cytidine + H2O + H+ → Uridine + Ammonium | cytoplasm | 3.5.4.5 | SAP1_RS17470 | -
CYTK1: cytidylate kinase (CMP) | CMP + ATP ⇌ CDP + ADP | cytoplasm | 2.7.4.14, 2.7.4.25 | SAP1_RS33625 | -
NDPK3: nucleoside-diphosphate kinase (ATP:CDP) | CDP + ATP ⇌ ADP + CTP | cytoplasm | 2.7.4.6 | SAP1_RS28220 | -
DCTPD2: dCTP deaminase | CTP + H2O + H+ → Ammonium + UTP | cytoplasm | 3.5.4.13 | SAP1_RS23140 | -
NDPK2: nucleoside-diphosphate kinase (ATP:UDP) | UDP + ATP ⇌ UTP + ADP | cytoplasm | 2.7.4.6 | SAP1_RS28220 | -
NTPP8: Nucleoside triphosphate pyrophosphorylase (utp) | UTP + H2O → UMP + H+ + Diphosphate | cytoplasm | 3.6.1.8, 3.6.1.9 | SAP1_RS18340 | -
NTP5: nucleoside-triphosphatase (CTP) | CTP + H2O → CDP + H+ + Phosphate | cytoplasm | 3.6.1.15, 3.6.1.5 | SAP1_RS10995 | -
RNDR3: ribonucleoside-diphosphate reductase (CDP) | Reduced thioredoxin + CDP → H2O + Oxidized thioredoxin + dCDP | cytoplasm | 1.17.4.1 | (SAP1_RS15770 and SAP1_RS15765) or (SAP1_RS37830 and SAP1_RS12875) or SAP1_RS22335 or SAP1_RS14660 or SAP1_RS22335 or SAP1_RS14660 | -
CYTK2: cytidylate kinase (dCMP) | dCMP + ATP ⇌ dCDP + ADP | cytoplasm | 2.7.4.13, 2.7.4.14, 2.7.4.25 | SAP1_RS33625 | -
NDPK7: nucleoside-diphosphate kinase (ATP:dCDP) | dCDP + ATP ⇌ dCTP + ADP | cytoplasm | 2.7.4.6 | SAP1_RS28220 | -
DCTPD: dCTP deaminase | dCTP + H+ + H2O → Ammonium + dUTP | cytoplasm | 3.5.4.13 | SAP1_RS23140 | -
DUTPDP: dUTP diphosphatase | dUTP + H2O → dUMP + Diphosphate + H+ | cytoplasm | 3.6.1.-, 3.6.1.23, 3.6.1.9 | SAP1_RS12565 | -
TMDSf: thymidylate synthase (Flavin-dependent) | Reduced FMN + dUMP + 5,10-Methylenetetrahydrofolate → 5,6,7,8-Tetrahydrofolate + dTMP + FMN | cytoplasm | 2.1.1.45 | SAP1_RS13175 | -
DTMPK: dTMP kinase | ATP + dTMP ⇌ dTDP + ADP | cytoplasm | 2.7.4.12, 2.7.4.13, 2.7.4.9 | - | -
NDPK4: nucleoside-diphosphate kinase (ATP:dTDP) | dTDP + ATP ⇌ ADP + dTTP | cytoplasm | 2.7.4.6 | SAP1_RS28220 | -
NTPP7: Nucleoside triphosphate pyrophosphorylase (dttp) | dTTP + H2O → dTMP + H+ + Diphosphate | cytoplasm | 3.6.1.19, 3.6.1.9 | SAP1_RS18340 | -
NDPK6: nucleoside-diphosphate kinase (ATP:dUDP) | ATP + dUDP ⇌ dUTP + ADP | cytoplasm | 2.7.4.6 | SAP1_RS28220 | -
NTPP3: Nucleoside triphosphate pyrophosphorylase (dctp) | dCTP + H2O → Diphosphate + H+ + dCMP | cytoplasm | 3.6.1.12, 3.6.1.65, 3.6.1.9 | SAP1_RS18340 | -
RNDR3c: ribonucleoside-diphosphate reductase (CDP) (mycothiol) | 2 mycothiol (reduced) + CDP → mycothiol (oxidized - dimer) + H2O + dCDP | cytoplasm | - | (SAP1_RS15770 and SAP1_RS15765) or SAP1_RS12875 | -
NTPP4: Nucleoside triphosphate pyrophosphorylase (ctp) | CTP + H2O → CMP + Diphosphate + H+ | cytoplasm | 3.6.1.65, 3.6.1.8, 3.6.1.9 | SAP1_RS18340 | -
DADA: Deoxyadenosine deaminase | H2O + H+ + Deoxyadenosine → Ammonium + Deoxyinosine | cytoplasm | 3.5.4.4 | SAP1_RS13560 or SAP1_RS25405 or SAP1_RS28860 or SAP1_RS17435 or SAP1_RS06345 or SAP1_RS17435 or SAP1_RS06345 | -
DCYTD: deoxycytidine deaminase | H2O + H+ + Deoxycytidine → Ammonium + Deoxyuridine | cytoplasm | 3.5.4.5 | SAP1_RS17470 | -
DURIK1: deoxyuridine kinase (ATP:Deoxyuridine) | ATP + Deoxyuridine → H+ + ADP + dUMP | cytoplasm | 2.7.1.145, 2.7.1.21 | SAP1_RS12640 | -
GUACYC: guanylate cyclase | GTP → 3',5'-Cyclic GMP + Diphosphate | cytoplasm | 4.6.1.1, 4.6.1.2 | SAP1_RS17295 | -
NDPK1: nucleoside-diphosphate kinase (ATP:GDP) | GDP + ATP ⇌ GTP + ADP | cytoplasm | 2.7.4.6 | SAP1_RS28220 | -
NNAT: nicotinate-nucleotide adenylyltransferase | ATP + H+ + Nicotinate D-ribonucleotide → Deamino-NAD+ + Diphosphate | cytoplasm | - | SAP1_RS28345 | -
NTD10e: 5'-nucleotidase (XMP) | Xanthosine 5'-phosphate + H2O → Phosphate + Xanthosine | extracellular | - | SAP1_RS20990 | -
NTD11e: 5'-nucleotidase (IMP) | H2O + IMP → Phosphate + Inosine | extracellular | - | SAP1_RS20990 | -
NTD12e: 5'-nucleotidase (dIMP) | dIMP + H2O → Deoxyinosine + Phosphate | extracellular | - | SAP1_RS20990 | -
NTD1e: 5'-nucleotidase (dUMP) | H2O + dUMP → Deoxyuridine + Phosphate | extracellular | - | SAP1_RS20990 | -
NTD2e: 5'-nucleotidase (UMP) | UMP + H2O → Phosphate + Uridine | extracellular | 3.1.3.5 | SAP1_RS20990 | -
NTD3e: 5'-nucleotidase (dCMP) | H2O + dCMP → Deoxycytidine + Phosphate | extracellular | - | SAP1_RS20990 | -
NTD4e: 5'-nucleotidase (CMP) | CMP + H2O → Cytidine + Phosphate | extracellular | 3.1.3.5, 3.1.3.91 | SAP1_RS20990 | -
NTD5e: 5'-nucleotidase (dTMP) | dTMP + H2O → Phosphate + Thymidine | extracellular | - | SAP1_RS20990 | -
NTD6e: 5'-nucleotidase (dAMP) | H2O + dAMP → Phosphate + Deoxyadenosine | extracellular | - | SAP1_RS20990 | -
NTD7e: 5'-nucleotidase (AMP) | AMP + H2O → Phosphate + Adenosine | extracellular | 3.1.3.5 | SAP1_RS20990 | -
NTD8e: 5'-nucleotidase (dGMP) | dGMP + H2O → Deoxyguanosine + Phosphate | extracellular | - | SAP1_RS20990 | -
NTD9e: 5'-nucleotidase (GMP) | GMP + H2O → Guanosine + Phosphate | extracellular | 3.1.3.5 | SAP1_RS20990 | -
NTP1: nucleoside-triphosphatase (ATP) | ATP + H2O → Phosphate + ADP + H+ | cytoplasm | 3.6.1.15, 3.6.1.3, 3.6.1.5 | SAP1_RS10995 | -
NTP3: nucleoside-triphosphatase (GTP) | H2O + GTP → Phosphate + GDP + H+ | cytoplasm | 3.6.1.15, 3.6.1.5, 3.6.5.1 | SAP1_RS10995 | -
NTPP10: Nucleoside triphosphate pyrophosphorylase (ditp) | H2O + dITP → dIMP + H+ + Diphosphate | cytoplasm | 3.6.1.-, 3.6.1.66 | SAP1_RS26755 | -
NTPP11: Nucleoside triphosphate pyrophosphorylase (xtp) | H2O + XTP → Xanthosine 5'-phosphate + Diphosphate + H+ | cytoplasm | 3.6.1.-, 3.6.1.66 | SAP1_RS26755 | -
NTPP2: Nucleoside triphosphate pyrophosphorylase (gtp) | H2O + GTP → Diphosphate + H+ + GMP | cytoplasm | 3.6.1.-, 3.6.1.8, 3.6.1.9 | SAP1_RS18340 | -
NTPP6: Nucleoside triphosphate pyrophosphorylase (atp) | H2O + ATP → AMP + Diphosphate + H+ | cytoplasm | 3.6.1.8, 3.6.1.9 | SAP1_RS18340 | -
NTPTP2: Nucleoside triphosphate tripolyhydrolase | H2O + GTP → Guanosine + Inorganic triphosphate | cytoplasm | - | SAP1_RS29350 | -
ADK2i: adenylate kinase (Inorganic triphosphate, irreversible) | AMP + Inorganic triphosphate → ADP + Diphosphate | cytoplasm | - | SAP1_RS25610 | -
RNDR1: ribonucleoside-diphosphate reductase (ADP) | Reduced thioredoxin + ADP → Oxidized thioredoxin + dADP + H2O | cytoplasm | 1.17.4.1 | (SAP1_RS15770 and SAP1_RS15765) or (SAP1_RS37830 and SAP1_RS12875) or SAP1_RS22335 or SAP1_RS14660 or SAP1_RS22335 or SAP1_RS14660 | -
RNDR1c: ribonucleoside-diphosphate reductase (ADP) (mycothiol) | 2 mycothiol (reduced) + ADP → H2O + dADP + mycothiol (oxidized - dimer) | cytoplasm | - | (SAP1_RS15770 and SAP1_RS15765) or SAP1_RS12875 | -
RNDR2: ribonucleoside-diphosphate reductase (GDP) | GDP + Reduced thioredoxin → H2O + Oxidized thioredoxin + dGDP | cytoplasm | 1.17.4.1 | (SAP1_RS15770 and SAP1_RS15765) or (SAP1_RS37830 and SAP1_RS12875) or SAP1_RS22335 or SAP1_RS14660 or SAP1_RS22335 or SAP1_RS14660 | -
DGK1: deoxyguanylate kinase (dGMP:ATP) | dGMP + ATP ⇌ ADP + dGDP | cytoplasm | 2.7.4.12, 2.7.4.13, 2.7.4.8 | SAP1_RS35410 | -
NDPK5: nucleoside-diphosphate kinase (ATP:dGDP) | ATP + dGDP ⇌ dGTP + ADP | cytoplasm | 2.7.4.6 | SAP1_RS28220 | -
NTPP1: Nucleoside triphosphate pyrophosphorylase (dgtp) | H2O + dGTP → dGMP + Diphosphate + H+ | cytoplasm | 3.6.1.-, 3.6.1.19, 3.6.1.9 | SAP1_RS18340 | -
NTPTP1: Nucleoside triphosphate tripolyhydrolase | dGTP + H2O → Inorganic triphosphate + Deoxyguanosine | cytoplasm | 3.1.5.1 | SAP1_RS29350 | -
RNDR2c: ribonucleoside-diphosphate reductase (GDP) (mycothiol) | GDP + 2 mycothiol (reduced) → mycothiol (oxidized - dimer) + H2O + dGDP | cytoplasm | - | (SAP1_RS15770 and SAP1_RS15765) or SAP1_RS12875 | -
RNDR4: ribonucleoside-diphosphate reductase (UDP) | UDP + Reduced thioredoxin → Oxidized thioredoxin + dUDP + H2O | cytoplasm | 1.17.4.1 | (SAP1_RS15770 and SAP1_RS15765) or (SAP1_RS37830 and SAP1_RS12875) or SAP1_RS22335 or SAP1_RS14660 or SAP1_RS22335 or SAP1_RS14660 | -
RNDR4c: ribonucleoside-diphosphate reductase (UDP) (mycothiol) | 2 mycothiol (reduced) + UDP → mycothiol (oxidized - dimer) + H2O + dUDP | cytoplasm | - | (SAP1_RS15770 and SAP1_RS15765) or SAP1_RS12875 | -
TMDK1: thymidine kinase (ATP:thymidine) | Thymidine + ATP → ADP + dTMP + H+ | cytoplasm | 2.7.1.145, 2.7.1.21 | SAP1_RS12640 | -
ADK4i: adentylate kinase (ITP, irreversible) | ITP + AMP → IDP + ADP | cytoplasm | - | SAP1_RS25610 | -
NDPK9: nucleoside-diphosphate kinase (ATP:IDP) | IDP + ATP ⇌ ITP + ADP | cytoplasm | 2.7.4.6 | SAP1_RS28220 | -
NTP10: nucleoside-triphosphatase (ITP) | ITP + H2O → Phosphate + H+ + IDP | cytoplasm | 3.6.1, 3.6.1.5 | SAP1_RS10995 | -
NTPP9: Nucleoside triphosphate pyrophosphorylase (itp) | ITP + H2O → IMP + H+ + Diphosphate | cytoplasm | 3.6.1.-, 3.6.1.8, 3.6.1.9 | SAP1_RS26755 | -